Nitrogen metabolism in Alistipes inops
Subsystem of 1501391.3 (emmamglass/ProbioticsAndWomensHealth), a genome-scale metabolic model of Alistipes inops. It holds 3 reactions and 4 genes.
The model file names no subsystems; reactions are grouped by the subsystem or pathway that their identifiers have in BiGG, VMH, KEGG or MetaCyc, so a group may be only a fragment of its pathway.
Identifiers like ial:IALB_2953 are KEGG genes, often of other species, which seem to stand in for this genome's matching genes.

1. ATP:carbamate phosphotransferase, EC 2.7.2.2
   Carbamate + ATP ⇌ ADP + Carbamoylphosphate  (cytosol)
   Genes: haxi:HAALTHF_04080n or ial:IALB_2953 or mmr:Mmar10_1972

2. reduced ferredoxin:dinitrogen oxidoreductase (ATP-hydrolysing), EC 1.18.6.1
   N2 + 16 H2O + 16 ATP + 8 Reducedferredoxin ⇌ 2 NH3 + H2 + 16 ADP + 16 Phosphate + 6 H+ + 8 Oxidizedferredoxin  (cytosol)
   Genes: ceu:A7L45_06245

3. Ammonia:ferredoxin oxidoreductase, EC 1.7.7.1
   2 H2O + NH3 + 6 Oxidizedferredoxin ⇌ Nitrite + 7 H+ + 6 Reducedferredoxin  (cytosol)

Genes: ceu:A7L45_06245, haxi:HAALTHF_04080n, ial:IALB_2953, mmr:Mmar10_1972